1496.2356.PATRIC.KEGGprot.bhi (csbl/cdifficile_diet_interactions): Fructose and mannose metabolism
Organism: an organism or community that the file does not name
19 reactions and 72 genes.
The model file names no subsystems; reactions are grouped by the subsystem or pathway that their identifiers have in BiGG, VMH, KEGG or MetaCyc, so a group may be only a fragment of its pathway.
The model names genes by KEGG entries, such as cdf:CD630_02840. These are probably homologs, not this organism's own genes.

1. Protein-N(pai)-phosphohistidine:sugar N(pai)-phosphotransferase, EC 2.7.1.69
   beta-D-Mannose + Protein N-pros-phosphohistidine <-> D-mannose-6-phosphate + Protein histidine  (cytosol)
   Genes: cdf:CD630_02840 or cdf:CD630_30700 or tep:TepRe1_1697 or pdc:CDIF630_03351 or cdf:CD630_30690 or bcl:ABC4073 or tto:Thethe_01739 or cdf:CD630_32780 or lcs:LCBD_0389 or lca:LSEI_2776 or cdc:CD196_3092 or lzh:D1B17_12095 or cdc:CD196_0451 or cdf:CD630_30670 or cdc:CD196_0448 or bcoa:BF29_3047 or abae:CL176_08740 or cdc:CD196_0955 or cdf:CD630_04930

2. D-mannose-6-phosphate aldose-ketose-isomerase, EC 5.3.1.8
   D-mannose-6-phosphate <-> 6-O-phosphonato-beta-D-fructofuranose  (cytosol)
   Genes: pyn:PNA2_1456 or cdf:CD630_24910

3. Diphosphate:Beta-D-Fructose-6-Phosphate 1-Phosphotransferase, EC 2.7.1.90
   PPi + 6-O-phosphonato-beta-D-fructofuranose <-> 1,6-di-O-phosphonato-beta-D-fructofuranose + Phosphate + H+  (cytosol)
   Genes: cdf:CD630_31100

4. ATP:D-fructose 6-phosphotransferase, EC 2.7.1.1, 2.7.1.4
   ATP + D-Fructose <-> ADP + H+ + 6-O-phosphonato-beta-D-fructofuranose  (cytosol)
   Genes: cdc:CD196_1726

5. D-Mannitol-1-Phosphate:Nad+ 5-Oxidoreductase, EC 1.1.1.140
   NAD + D-mannitol-1-phosphate <-> NADH + H+ + 6-O-phosphonato-beta-D-fructofuranose  (cytosol)
   Genes: cdc:CD196_2174

6. D-Mannose 6-phosphate 1,6-phosphomutase, EC 5.4.2.8
   D-Mannose1-phosphate <-> D-mannose-6-phosphate  (cytosol)
   Genes: lmf:LMOf2365_1901

7. Protein-N(pai)-phosphohistidine:sugar N(pai)-phosphotransferase, EC 2.7.1.69
   D-Mannitol + Protein N-pros-phosphohistidine <-> 1-O-phosphonato-D-mannitol + Protein histidine  (cytosol)
   Genes: cdc:CD196_2177 or esx:ESOMN_v1c03080 or dat:HRM2_08670 or cdf:CD630_23320

8. Protein-N(pai)-phosphohistidine:sugar N(pai)-phosphotransferase, EC 2.7.1.69
   D-Fructose + Protein N-pros-phosphohistidine <-> D-fructose-1-phosphate + Protein histidine  (cytosol)
   Genes: cdf:CD630_25670 or hli:HLI_15845 or cdc:CD196_2867 or roc:HF520_02025 or bpu:BPUM_0217 or cdc:CD196_2929 or cdc:CD196_2804 or cdf:CD630_30140 or lae:LBAT_0788 or cbk:CLL_A2126 or cdc:CD196_2334 or cdc:CD196_2931 or gwc:GWCH70_3394 or tep:TepRe1_2251 or puf:UFO1_3332 or pdc:CDIF630_03298 or cdc:CD196_2405 or cdc:CD196_0220 or cdc:CD196_2124

9. D-Fructose 1-phosphate D-glyceraldehyde-3-phosphate-lyase, EC 4.1.2.13
   D-fructose-1-phosphate <-> Glycerone-phosphate + D-Glyceraldehyde  (cytosol)
   Genes: cdc:CD196_2932 or cdc:CD196_0388

10. L-Fuculose-1-Phosphate Lactaldehyde-Lyase, EC 4.1.2.17
   L-Fuculose1-phosphate <-> L-Lactaldehyde + Glycerone-phosphate  (cytosol)
   Genes: cdc:CD196_2132

11. Fructose-1-Phosphate Kinase, EC 2.7.1.56
   ATP + D-fructose-1-phosphate <-> ADP + H+ + D-fructose-1,6-bisphosphate  (cytosol)
   Genes: cdc:CD196_2125

12. Protein-N(pai)-phosphohistidine:sugar N(pai)-phosphotransferase, EC 2.7.1.69
   Sorbitol + Protein N-pros-phosphohistidine <-> D-mannitol-1-phosphate + Protein histidine  (cytosol)
   Genes: cdf:CD630_07640 or cdf:CD630_24140 or cdc:CD196_0714 or cdf:CD630_24180 or cdf:CD630_24170 or pdc:CDIF630_00884 or pdc:CDIF630_00883

13. D-sorbitol-6-phosphate:NAD 2-oxidoreductase, EC 1.1.1.140
   NAD + D-mannitol-1-phosphate <-> NADH + H+ + D-fructose-6-phosphate  (cytosol)
   Genes: cdc:CD196_0715

14. Protein-N(pai)-phosphohistidine:sugar N(pai)-phosphotransferase, EC 2.7.1.69
   L-Sorbose + Protein N-pros-phosphohistidine <-> L-Sorbose 1P + Protein histidine  (cytosol)
   Genes: cdy:F3K33_23370

15. D-Allose-6-Phosphate Aldose-Ketose-Isomerase, EC 5.3.1.-
   D-Allose 6-phosphate <-> Allulose 6-phosphate  (cytosol)
   Genes: cdf:CD630_23200 or hor:Hore_17930 or cdf:CD630_34800

16. Mannose-1-Phosphate Guanylyltransferase, EC 2.7.7.13
   D-Mannose1-phosphate + GTP -> GDP-mannose + PPi  (cytosol)
   Genes: ful:C4N20_04100 or pyn:PNA2_1456 or cdc:CD196_2620

17. L-fucose:NAD+ 1-oxidoreductase, EC 1.1.1.122
   L-Fucose + NAD <-> L-Fucono-1,5-lactone + NADH + H+  (cytosol)
   Genes: rxy:Rxyl_3006

18. D-Glucitol:NAD+ 2-oxidoreductase, EC 1.1.1.124, 1.1.1.138, 1.1.1.14
   NAD + Sorbitol <-> NADH + H+ + D-Fructose  (cytosol)
   Genes: cdc:CD196_2134 or cdc:CD196_2166 or cdc:CD196_2167 or cdc:CD196_0447

19. alpha-D-Glucose aldose-ketose-isomerase, EC 5.3.1.5
   ALPHA-D-GLUCOSE <-> D-Fructose  (cytosol)
   Genes: cdc:CD196_2851